5-methoxy-6-methylbenzimidazolyl adenosylcobamide biosynthesis from adenosylcobinamide-GDP in an organism or community that the file does not name
Subsystem of filtered-Reactions.tbl (DriesClose/Validation-PaRMMoSaHN), a genome-scale metabolic model of an organism or community that the file does not name. It holds 4 reactions and 2 genes.

1. Nicotinate-nucleotide:dimethylbenzimidazole phospho-D-ribosyltransferase (rxn02897_c0), EC 2.4.2.21
   Nicotinate ribonucleotide + Dimethylbenzimidazole <=> H+ + Niacin + alpha-Ribazole 5'-phosphate  (cytosol)
   Genes: NOEMGP_03145
   KEGG R04148; MetaNetX MNXR101979

2. Adenosylcobalamin 5'-phosphate synthase (rxn03538_c0), EC 2.7.8.26
   alpha-Ribazole + Adenosylcobinamide-GDP <=> H+ + GMP + Calomide  (cytosol)
   Genes: NOEMGP_03135
   KEGG R05223; MetaNetX MNXR95469

3. Nicotinate-nucleotide 5-hydroxybenzimidazole phosphoribosyltransferase (rxn10582_c0), EC 2.4.2.21
   Nicotinate ribonucleotide + 5-hydroxybenzimidazole => H+ + Niacin + N1-(5-Phospho-alpha-D-ribosyl)-5-hydroxybenzimidazole  (cytosol)
   Genes: NOEMGP_03145

4. adenosylcobinamide-GDP ribazoletransferase (rxn46006_c0), EC 2.7.8.26
   Adenosylcobinamide-GDP + N1-(5-Phospho-alpha-D-ribosyl)-5-hydroxybenzimidazole => H+ + GMP + Coalpha-[alpha-(5-hydroxybenzimidazolyl)]-Cobeta-adenosylcobamide 5'-phosphate  (cytosol)
   Genes: NOEMGP_03135